Peptidoglycan biosynthesis in Gardnerella vaginalis 41V
Subsystem of 907262.3 (emmamglass/Gardnerella_Pangenome), a genome-scale metabolic model of Gardnerella vaginalis 41V. It holds 7 reactions and 11 genes.
The model file names no subsystems; reactions are grouped by the subsystem or pathway that their identifiers have in BiGG, VMH, KEGG or MetaCyc, so a group may be only a fragment of its pathway.
The model names genes by KEGG entries, such as blj:BLD_1381. These are probably homologs, not this organism's own genes.

reaction | equation | compartment | EC | gene rule | PMID
[Poly-N-Acetyl-D-Glucosaminyl-(1->4)-(N-Acetyl-D-Muramoylpentapeptide)]-Diphosphoundecaprenol:[N-Acetyl-D-Glucosaminyl-(1->4)-N-Acetyl-D-Muramoylpentapeptide]-Diphosphoundecaprenol Polysaccharidetransferase | Bactoprenyl diphosphate → Undecaprenyl-diphospho-N-acetylmuramoyl--N-acetylglucosamine-L-ala-D-glu-meso-2-6-diaminopimeloyl-D-ala-D-ala | cytosol | 2.4.1.129 | blj:BLD_1381 or gvh:HMPREF9231_0015 or bbat:Bdt_3272 or asol:BEN76_03690 or cpy:Cphy_1337 | -
Udp-N-Acetyl-D-Glucosamine:Undecaprenyl-Diphospho-N-Acetylmuramoyl-L-Alanyl-Gamma-D-Glutamyl-Meso-2,6-Diaminopimeloyl-D-Alanyl-D-Alanine 4-Beta-N-Acetylglucosaminlytransferase | Undecaprenyl-diphospho-N-acetylmuramoyl-L-alanyl-D-glutamyl-meso-2-6-diaminopimeloyl-D-alanyl-D-alanine + UDP-N-acetylglucosamine ⇌ UDP + Undecaprenyl-diphospho-N-acetylmuramoyl--N-acetylglucosamine-L-ala-D-glu-meso-2-6-diaminopimeloyl-D-ala-D-ala | cytosol | 2.4.1.227 | lxy:O159_16300 or gvh:HMPREF9231_1083 | -
Udp-N-Acetylmuramoyl-L-Alanyl-D-Glutamyl-L-Lysine:Alanyl-D-Alanine Ligase (Adp-Forming) | UDP-N-acetylmuramoyl-L-alanyl-D-glutamyl-L-lysine + ATP + Ala-Ala ⇌ UDP-N-acetylmuramoyl-L-alanyl-D-glutamyl-L-lysyl-D-alanyl-D-alanine + ADP + Phosphate + H+ | cytosol | 6.3.2.10 | gvg:HMPREF0421_20470 or slac:SKTS_14590 | -
Udpmurac(Oyl-L-Ala-D-Gamma-Glu-L-Lys-D-Ala-D-Ala):Undecaprenyl-Phosphate Phospho-N-Acetylmuramoyl-Pentapeptide-Transferase | Undecaprenylphosphate + UDPMurAc(oyl-L-Ala-D-gamma-Glu-L-Lys-D-Ala-D-Ala) ⇌ MurAc(oyl-L-Ala-D-gamma-Glu-L-Lys-D-Ala-D-Ala)-diphospho- undecaprenol + UMP | cytosol | 2.7.8.13 | gvh:HMPREF9231_1086 | -
Udp-N-Acetylmuramoyl-L-Alanyl-Gamma-D-Glutamyl-Meso-2,6-Diaminopimeloyl-D-Alanyl-D-Alanine:Undecaprenyl-Phosphate Phospho-N-Acetylmuramoyl-Pentapeptide-Transferase | Undecaprenylphosphate + UDP-N-acetylmuramoyl-L-alanyl-D-glutamyl-6-carboxy-L-lysyl-D-alanyl- D-alanine ⇌ UMP + Undecaprenyl-diphospho-N-acetylmuramoyl-L-alanyl-D-glutamyl-meso-2-6-diaminopimeloyl-D-alanyl-D-alanine | cytosol | 2.7.8.13 | gvh:HMPREF9231_1086 | -
Udp-N-Acetyl-D-Glucosamine:N-Acetyl-Alpha-D-Muramyl(Oyl-L-Ala-Gamma-D-Glu-L-Lys-D-Ala-D-Ala)-Diphosphoundecaprenol 4-Beta-N-Acetylglucosaminlytransferase | MurAc(oyl-L-Ala-D-gamma-Glu-L-Lys-D-Ala-D-Ala)-diphospho- undecaprenol + UDP-N-acetylglucosamine ⇌ UDP + Undecaprenyl-diphospho-N-acetylmuramoyl-(N-acetylglucosamine)-L-alanyl-gamma-D-glutamyl-L-lysyl-D-alanyl-D-alanine | cytosol | 2.4.1.227 | lxy:O159_16300 or gvh:HMPREF9231_1083 | -
L-alanyl-tRNA:undecaprenyl-diphospho-N-acetylmuramoyl-(N-acetylglucosamine)-L-alanyl-gamma-D-glutamyl-L-lysyl-D-alanyl-D-alanine N6-alanyltransferase | Undecaprenyl-diphospho-N-acetylmuramoyl-(N-acetylglucosamine)-L-alanyl-gamma-D-glutamyl-L-lysyl-D-alanyl-D-alanine + L-Alanyl-tRNA ⇌ Undecaprenyl-diphospho-N-acetylmuramoyl-(N-acetylglucosamine)-L-alanyl-gamma-D-glutamyl-L-lysyl-(L-alanyl)-D-alanyl-D-alanine + tRNA(Ala) + H+ | cytosol | 2.3.2.10 | gvh:HMPREF9231_1109 | -